A KEGG organism pathway
Organism: Serratia plymuthica 4Rx13 (Prokaryotes > Bacteria > Enterobacteria > Serratia)
The steps and any description are KEGG's general ones. This genome's genes are matched to them by orthology.

Genes:
* mutS (SOD_c06960): DNA mismatch repair protein MutS [K03555]
* mutL (SOD_c03020): DNA mismatch repair protein MutL [K03572]
* mutH (SOD_c37910): DNA mismatch repair protein MutH [K03573]
* uvrD (SOD_c01450): DNA helicase II [K03657; EC 5.6.2.4]
* sbcB (SOD_c31270): exodeoxyribonuclease I [K01141; EC 3.1.11.1]
* xseA (SOD_c35310): exodeoxyribonuclease 7 large subunit XseA [K03601; EC 3.1.11.6]
* exoX (SOD_c17700): exodeoxyribonuclease 10 [K10857; EC 3.1.11.-]
* recJ (SOD_c38460): single-stranded-DNA-specific exonuclease RecJ [K07462; EC 3.1.-.-]
* SOD_c42480: hypothetical protein [K03111]
* dnaE (SOD_c37400): DNA polymerase III subunit alpha [K02337; EC 2.7.7.7]
* dnaN (SOD_c00020): DNA polymerase III subunit beta [K02338; EC 2.7.7.7]
* dnaX (SOD_c09700): DNA polymerase III subunit tau [K02343; EC 2.7.7.7]
* holA (SOD_c10710): DNA polymerase III subunit delta [K02340; EC 2.7.7.7]
* holB (SOD_c17400): DNA polymerase III subunit delta' [K02341; EC 2.7.7.7]
* dnaQ (SOD_c07680): DNA polymerase III subunit epsilon [K02342; EC 2.7.7.7]
* holE (SOD_c17740): DNA polymerase III subunit theta [K02345; EC 2.7.7.7]
* SOD_c31260: hypothetical protein [K02345; EC 2.7.7.7]
* holC (SOD_c04370): DNA polymerase III subunit chi [K02339; EC 2.7.7.7]
* ligA (SOD_c33630): DNA ligase LigA [K01972; EC 6.5.1.2]
* ligB (SOD_c46660): DNA ligase [K01972; EC 6.5.1.2]
* dam (SOD_c44020): DNA adenine methylase Dam [K06223; EC 2.1.1.72]

Name of this pathway: Mismatch repair - Serratia plymuthica 4Rx13
KEGG pathway srl03430
Class: Genetic Information Processing > Replication and repair
